EMBL GEMs Clostridium butyricum KNU L09: genome-scale metabolic model of Clostridium butyricum KNU L09
Built automatically with CarveMe from the RefSeq genome (Machado et al. 2018, PMID 30192979).

The model has 1468 reactions, 1073 metabolites and 870 genes. Metabolites by compartment: cytosol 739, extracellular space 176, periplasm 158.
The model file names no subsystems; reactions are grouped by the subsystem or pathway that their identifiers have in BiGG, VMH, KEGG or MetaCyc, so a group may be only a fragment of its pathway.

Subsystems (reactions, genes):
- Exchange and demand reactions: 177, 0
- Transport, Inner Membrane: 104, 72
- Cofactor and Prosthetic Group Biosynthesis: 104, 94
- Cell Envelope Biosynthesis: 104, 44
- Transport: 98, 137
- Nucleotide Salvage Pathway: 97, 66
- Glycerophospholipid metabolism: 89, 14
- Alternate Carbon Metabolism: 84, 92
- Transport, Outer Membrane Porin: 77, 2
- Membrane Lipid Metabolism: 42, 9
- Transport, extracellular: 34, 30
- Inorganic Ion Transport and Metabolism: 32, 20
- Arginine and proline metabolism: 23, 27
- Purine and Pyrimidine Biosynthesis: 22, 22
- Tyrosine, Tryptophan, and Phenylalanine Metabolism: 21, 29
- Murein Recycling: 19, 15
- Reactions with no subsystem: 19, 20
- Glycolysis / Gluconeogenesis: 18, 29
- Valine, leucine, and isoleucine metabolism: 15, 14
- Methionine Metabolism: 14, 12
- Threonine and Lysine Metabolism: 12, 17
- Pentose phosphate pathway: 12, 19
- Histidine metabolism: 11, 15
- Pyruvate metabolism: 10, 13
- Cysteine Metabolism: 10, 14
- Folate Metabolism: 10, 8
- Carbohydrates and related molecules: 9, 7
- Glycine and Serine Metabolism: 9, 14
- Transport, Outer Membrane: 8, 2
- Alanine and Aspartate Metabolism: 8, 13
- 4 hydroxyphenylacetate catabolism: 7, 1
- Energy Metabolism: 7, 10
- Murein Biosynthesis: 7, 3
- Galactose metabolism: 6, 6
- Nitrogen metabolism: 6, 5
- Amino acids and related molecules: 5, 3
- Methylglyoxal Metabolism: 5, 8
- Pyrimidine metabolism: 5, 5
- NAD Metabolism: 5, 3
- Nucleotides and nucleic acids: 4, 1
- Lipids: 4, 1
- Sulfur metabolism: 4, 3
- Starch and sucrose metabolism: 4, 5
- Butanoate metabolism: 4, 4
- Amino Acid Metabolism: 4, 6
- Lysine biosynthesis: 3, 2
- Nucleotide Metabolism: 3, 3
- Glycerolipid metabolism: 3, 5
- Starch metabolism: 3, 2
- ATP-driven transport: 3, 11
- Oxidative Phosphorylation: 3, 6
- Pyrimidine catabolism: 3, 4
- Fatty Acid Metabolism: 3, 0
- Fructose and mannose metabolism: 3, 2
- Anaplerotic Reactions: 3, 2
- Fatty Acid Degradation: 2, 1
- Thiamine metabolism: 2, 2
- Purine metabolism: 2, 2
- Aromatic Compound degradation: 2, 0
- Alternate Carbon and Nitrogen source, Amines and Polyamines Metabolism: 2, 2
- cyanophycin metabolism: 2, 2
- Folate biosynthesis: 2, 2
- Riboflavin metabolism: 2, 2
- Citric Acid Cycle: 2, 3
- Glutamate metabolism: 2, 4
- Glyoxylate and dicarboxylate metabolism: 2, 3
- Central Metabolism: 2, 2
- Biomass and maintenance functions: 2, 3
- Nitrate Reduction Pathway: 2, 6
- TCA cycle: 2, 2
- Gluconeogenesis: 2, 1
- Benzoate degradation: 1, 1
- Urea cycle and metabolism of amino groups: 1, 1
- Pyruvate Met: 1, 1
- IMP Biosynthesis: 1, 1
- Stickland Reaction: 1, 1
- 1 2 Propanediol Catabolism: 1, 1
- Phenylalanine, tyrosine and tryptophan biosynthesis: 1, 2
- Glycine, serine and threonine metabolism: 1, 1
- Coenzymes and prosthetic groups: 1, 1
- Cellulose Metabolism: 1, 1
- Other function: 1, 1
- Phenylacetyl-CoA pathway: 1, 0
- Phosphate and sulfur: 1, 0
- Membrane bioenergetics: 1, 1
- Glyoxylate Metabolism: 1, 1
- Glycogen Metabolism: 1, 1
- Calvin cycle/Pentose phosphate pathway: 1, 1
- Glutathione metabolism: 1, 2
- Nitrite metabolism: 1, 2
- Tyrosine metabolism: 1, 1
- Laminarine Metabolism: 1, 1
- Vitamins and Cofactor Biosynthesis: 1, 1
- Nicotinate and nicotinamide metabolism: 1, 1
- Phenylalanine metabolism: 1, 0
- Raffinose Metabolism: 1, 2
- Alternate Carbon source: 1, 1
- Nucleotides: 1, 2
- Secondary transporters: 1, 1
- Glycogen and sucrose metabolism: 1, 1
- Oxidoreduction of electron transfer metabolites: 1, 0
- SUCC transport: 1, 1
- Lipopolysaccharide biosynthesis: 1, 1
- Cofactor and Prosthetic Group Metabolism: 1, 2
- Glycine, serine, alanine, and threonine metabolism: 1, 1
- Tryptophan metabolism: 1, 4
- Aminosugar metabolism: 1, 2
- UREA CYCLE: 1, 6

Biomass reaction Biomass reaction: 0.000215957 10-Formyltetrahydrofolate + 0.497466 L-Alanine + 0.000215957 S-Adenosyl-L-methionine + 0.286451 L-Arginine + 0.233442 L-Asparagine + 0.233442 L-Aspartate + 52.4155 ATP + 0.00504062 Calcium + 0.00504062 Chloride + 0.000557809 Coenzyme A + 9.68419e-05 Co2+ + 0.129292 CTP + 0.000686609 Cu2+ + 0.0886878 L-Cysteine + 0.0253397 DATP + 0.0261638 DCTP + 0.0261638 DGTP + 0.0253397 DTTP + 0.000215957 Flavin adenine dinucleotide oxidized + 0.00650293 Fe2+ + 0.00756142 Fe3+ + 0.254849 L-Glutamine + 0.254849 L-Glutamate + 0.59329 Glycine + 0.208303 GTP + 47.0666 H2O + 0.0917461 L-Histidine + 0.281354 L-Isoleucine + 0.189029 Potassium + 0.436303 L-Leucine + 0.332324 L-Lysine + 0.148832 L-Methionine + 0.00840103 Magnesium + 0.000215957 5,10-Methylenetetrahydrofolate + 0.000669178 Mn2+ + 9.68419e-05 Menaquinol 8 + 0.00177318 Nicotinamide adenine dinucleotide + 0.000432883 Nicotinamide adenine dinucleotide phosphate + 0.179414 L-Phenylalanine + 0.214074 L-Proline + 0.000215957 Pyridoxal 5'-phosphate + 0.000215957 Riboflavin + 0.208977 L-Serine + 0.004201 Sulfate + 0.000215957 5,6,7,8-Tetrahydrofolate + 0.000215957 Thiamine diphosphate + 0.245675 L-Threonine + 0.0550478 L-Tryptophan + 0.133541 L-Tyrosine + 0.0968419 Undecaprenyl-diphospho-N-acetylmuramoyl-(N-acetylglucosamine)-L-ala-D-glu-meso-2,6-diaminopimeloyl-D-ala-D-ala + 0.139553 UTP + 0.409798 L-Valine + 0.000330231 Zinc => 52.2462 ADP + 52.2462 H+ + 52.242 Phosphate + 0.749462 Diphosphate